One subsystem of AGORA2 Shigella sonnei Ss046, a genome-scale metabolic model of Shigella sonnei Ss046, version 2.01: 85 reactions and 55 genes.

1. 2,3-Cyclic UMP 3-nucleotidohydrolase, EC 3.1.4.16
   2,3-cyclic UMP(1-) + H2O => 3-UMP(2-) + H+  (cytosol)
   Genes: g.720.peg.4297

2. 2,3-Cyclic CMP 3-nucleotidohydrolase, EC 3.1.4.16
   2,3-Cyclic CMP + H2O => 3-cmp + H+  (cytosol)
   Genes: g.720.peg.4297

3. 2,3-Cyclic AMP 3-nucleotidohydrolase, EC 3.1.4.16
   2,3-Cyclic AMP + H2O => 3-AMP(2-) + H+  (cytosol)
   Genes: g.720.peg.4297

4. 2,3-Cyclic GMP 3-nucleotidohydrolase, EC 3.1.4.16
   2,3-Cyclic GMP + H2O => 3-GMP + H+  (cytosol)
   Genes: g.720.peg.4297

5. deoxycytidine kinase, EC 2.7.1.74
   ATP + Deoxycytidine <=> ADP + dCMP + H+  (cytosol)

6. Cytidylate Kinase (dCMP), EC 2.7.4.13, 2.7.4.14, 2.7.4.25
   ATP + dCMP <=> ADP + dCDP  (cytosol)
   Genes: g.720.peg.529

7. adenylate kinase (dCTP)
   AMP + dCTP <=> ADP + dCDP  (cytosol)
   Genes: 300269.12.529_17.peg

8. Nucleoside-Diphosphate Kinase (ATP:dCDP), EC 2.7.4.6
   ATP + dCDP <=> ADP + dCTP  (cytosol)
   Genes: g.720.peg.2468

9. dCTP deaminase, EC 3.5.4.13
   dCTP + H2O + H+ => dUTP + Ammonium  (cytosol)
   Genes: g.720.peg.1435

10. adenylate kinase (dUTP)
   AMP + dUTP <=> ADP + dUDP  (cytosol)
   Genes: 300269.12.529_17.peg

11. Nucleoside-Diphosphate Kinase (ATP:dUDP), EC 2.7.4.6
   ATP + dUDP <=> ADP + dUTP  (cytosol)
   Genes: g.720.peg.2468

12. ATP:dUMP Phosphotransferase, EC 3.2.1.18
   ATP + dUMP <=> ADP + dUDP  (cytosol)
   Genes: g.720.peg.3747

13. Adenylate Kinase, EC 2.7.4.3
   AMP + ATP <=> 2 ADP  (cytosol)
   Genes: 300269.12.529_17.peg

14. Adentylate Kinase (GTP), EC 2.7.4.10, 2.7.4.4
   AMP + GTP <=> ADP + GDP  (cytosol)
   Genes: 300269.12.529_17.peg

15. Adenylate Cyclase, EC 4.6.1.1
   ATP => 3,5-cyclic AMP(1-) + Diphosphate  (cytosol)
   Genes: (g.720.peg.4487 or g.720.peg.3107) or (g.720.peg.4487 or g.720.peg.3107)

16. 3, 5-Cyclic-Nucleotide Phosphodiesterase, EC 3.1.4.17, 3.1.4.53
   3,5-cyclic AMP(1-) + H2O => AMP + H+  (cytosol)
   Genes: g.720.peg.3277

17. ADPribose Diphosphatase, EC 3.6.1.13
   ADPribose + H2O => AMP + 2 H+ + alpha-D-Ribose 5-phosphate  (cytosol)
   Genes: g.720.peg.3000

18. Adenylyl-Selenate Kinase, EC 2.7.1.25
   Adenylylselenate + ATP => 3-Phosphoadenylylselenate + ADP + H+  (cytosol)
   Genes: 300269.11.peg.3335

19. AMP nucleosidase, EC 3.2.2.4
   AMP + H2O => Adenine + alpha-D-Ribose 5-phosphate  (cytosol)
   Genes: g.720.peg.1652

20. adenine deaminase, EC 3.5.4.2
   Adenine + H2O + H+ => Hypoxanthine + Ammonium  (cytosol)
   Genes: g.720.peg.3695

21. hypoxanthine dehydrogenase, EC 1.17.1.4
   H2O + Hypoxanthine + NAD+ => H+ + NADH + Xanthine  (cytosol)
   Genes: g.720.peg.2569 or g.720.peg.2447 or g.720.peg.2316

22. Purine-Nucleoside Phosphorylase (Xanthosine), EC 2.4.2.-, 2.4.2.1
   phosphate + xanthosine <=> alpha-D-Ribose 1-phosphate + Xanthine  (cytosol)
   Genes: g.720.peg.4269

23. Purine-Nucleoside Phosphorylase (Adenosine), EC 2.4.2.1
   Adenosine + phosphate <=> Adenine + alpha-D-Ribose 1-phosphate  (cytosol)
   Genes: g.720.peg.4269

24. Ap4A hydrolase, EC 3.6.1.41
   P(1),P(4)-bis(5-adenosyl) tetraphosphate(4-) + H2O => 2 ADP + 2 H+  (cytosol)
   Genes: g.720.peg.5222

25. 3, 5-Bisphosphate Nucleotidase, EC 3.1.3.7, 3.1.3.97
   H2O + adenosine 3,5-bismonophosphate(4-) => AMP + phosphate  (cytosol)
   Genes: g.720.peg.4422

26. ATPcytidine 5-Phosphotransferase, EC 2.7.1.213, 2.7.1.48
   ATP + Cytidine => ADP + CMP + H+  (cytosol)
   Genes: g.720.peg.1241 or g.720.peg.2088

27. cytidine kinase (GTP), EC 2.7.1.213, 2.7.1.48
   Cytidine + GTP => CMP + GDP + H+  (cytosol)
   Genes: g.720.peg.1241 or g.720.peg.2088

28. Cytidylate Kinase (CMP), EC 2.7.4.14, 2.7.4.25
   ATP + CMP <=> ADP + CDP  (cytosol)
   Genes: g.720.peg.529

29. adenylate kinase (CTP)
   AMP + CTP <=> ADP + CDP  (cytosol)
   Genes: 300269.12.529_17.peg

30. Nucleoside-Diphosphate Kinase (ATP:CDP), EC 2.7.4.6
   ATP + CDP <=> ADP + CTP  (cytosol)
   Genes: g.720.peg.2468

31. dCTP deaminase, EC 3.5.4.13
   CTP + H2O + H+ => Ammonium + UTP  (cytosol)
   Genes: g.720.peg.1435

32. CTP Synthase (NH3), EC 6.3.4.2
   ATP + Ammonium + UTP => ADP + CTP + 2 H+ + phosphate  (cytosol)
   Genes: g.720.peg.2456 or g.720.peg.3183

33. ribonucleoside-triphosphate reductase (CTP), EC 1.17.4.2
   CTP + Reduced thioredoxin => dCTP + H2O + Oxidized thioredoxin  (cytosol)
   Genes: g.720.peg.4232

34. UTPcytidine 5-phosphotransferase, EC 2.7.1.48
   Cytidine + UTP => CMP + H+ + UDP  (cytosol)
   Genes: g.720.peg.1241 or g.720.peg.2088

35. Nucleoside-Diphosphate Kinase (ATP:UDP), EC 2.7.4.6
   ATP + UDP <=> ADP + UTP  (cytosol)
   Genes: 300269.12.3117_16.peg

36. ribonucleoside-triphosphate reductase (UTP), EC 1.17.4.2
   Reduced thioredoxin + UTP => dUTP + H2O + Oxidized thioredoxin  (cytosol)
   Genes: g.720.peg.4232

37. Uridine triphosphate:AMP phosphotransferase, EC 2.7.4.10
   AMP + UTP <=> ADP + UDP  (cytosol)
   Genes: 300269.12.529_17.peg

38. Ribonucleoside-Diphosphate Reductase (CDP), EC 1.17.4.1
   CDP + Reduced thioredoxin => dCDP + H2O + Oxidized thioredoxin  (cytosol)
   Genes: g.720.peg.1001 or ((g.720.peg.2172 or g.720.peg.2282) and g.720.peg.2436 and g.720.peg.2008) or g.720.peg.1392

39. Deoxyguanylate Kinase (dGMP:ATP), EC 2.7.4.12, 2.7.4.13, 2.7.4.8
   ATP + dGMP <=> ADP + dGDP  (cytosol)
   Genes: g.720.peg.3747 or g.720.peg.3747

40. adenylate kinase (dGTP)
   AMP + dGTP <=> ADP + dGDP  (cytosol)
   Genes: 300269.12.529_17.peg

41. Nucleoside-Diphosphate Kinase (ATP:dGDP), EC 2.7.4.6
   ATP + dGDP <=> ADP + dGTP  (cytosol)
   Genes: g.720.peg.2468

42. Nucleoside triphosphate tripolyhydrolase, EC 3.1.5.1
   dGTP + H2O => Deoxyguanosine + triphosphate(5-)  (cytosol)
   Genes: g.720.peg.1675

43. adenylate kinase (Inorganic triphosphate), EC 2.7.4.3
   AMP + triphosphate(5-) <=> ADP + Diphosphate  (cytosol)
   Genes: g.720.peg.4667

44. Deoxyuridine Kinase (ATP:Deoxyuridine), EC 2.7.1.145, 2.7.1.21
   ATP + Deoxyuridine => ADP + dUMP + H+  (cytosol)
   Genes: g.720.peg.1306

45. Thymidylate Synthase, EC 2.1.1.45
   dUMP + 5,10-Methylenetetrahydrofolate => 7,8-Dihydrofolate + dTMP  (cytosol)
   Genes: 300269.12.3553_20.peg

46. DTMP Kinase, EC 2.7.4.12, 2.7.4.13, 2.7.4.9
   ATP + dTMP => ADP + dTDP  (cytosol)
   Genes: g.720.peg.323

47. adenylate kinase (dTTP)
   AMP + dTTP <=> ADP + dTDP  (cytosol)
   Genes: 300269.12.529_17.peg

48. Nucleoside-Diphosphate Kinase (ATP:dTDP), EC 2.7.4.6
   ATP + dTDP <=> ADP + dTTP  (cytosol)
   Genes: g.720.peg.2468

49. Deoxyuridine Phosphorylase, EC 2.4.2.1, 2.4.2.2, 2.4.2.3, 2.4.2.4
   Deoxyuridine + phosphate <=> 2-Deoxy-D-ribose 1-phosphate + uracil  (cytosol)
   Genes: g.720.peg.4269

50. guanosine-5-triphosphate,3-diphosphate diphosphatase, EC 3.6.1.40
   Guanosine 3-diphosphate 5-triphosphate + H2O => H+ + phosphate + Guanosine 3,5-bis(diphosphate)  (cytosol)
   Genes: g.720.peg.4175

51. guanosine-3,5-bis(diphosphate) 3-diphosphatase, EC 3.1.7.2
   H2O + Guanosine 3,5-bis(diphosphate) => GDP + Diphosphate  (cytosol)
   Genes: g.720.peg.3750

52. Inosine hydrolase, EC 3.2.2.8
   H2O + Inosine => Hypoxanthine + D-ribose  (cytosol)
   Genes: g.720.peg.5183 or g.720.peg.1972 or g.720.peg.3373

53. Nucleoside-Diphosphate Kinase (ATP:GDP), EC 2.7.4.6
   ATP + GDP <=> ADP + GTP  (cytosol)
   Genes: g.720.peg.2468

54. 5-Nucleotidase (dAMP), EC 3.1.3.5, 3.1.3.89
   dAMP(2-) + H2O => 2-deoxyadenosine + phosphate  (cytosol)
   Genes: g.720.peg.5609 or g.720.peg.4094

55. Deoxyadenosine Deaminase, EC 3.5.4.4
   2-deoxyadenosine + H2O + H+ => Deoxyinosine + Ammonium  (cytosol)
   Genes: g.720.peg.371

56. 5-Nucleotidase (AMP), EC 3.1.3.5
   AMP + H2O => Adenosine + phosphate  (cytosol)
   Genes: g.720.peg.4094 or g.720.peg.5609

57. Adenosine Kinase, EC 2.7.1.20, 2.7.1.74
   Adenosine + ATP => ADP + AMP + H+  (cytosol)
   Genes: g.720.peg.454

58. 5-Nucleotidase (dGMP), EC 3.1.3.5, 3.1.3.89
   dGMP + H2O => Deoxyguanosine + phosphate  (cytosol)
   Genes: g.720.peg.5609 or g.720.peg.4094

59. 3, 5-Cyclic-Nucleotide Phosphodiesterase, EC 3.1.4.17, 3.1.4.35
   3,5-cyclic GMP(1-) + H2O => GMP + H+  (cytosol)
   Genes: g.720.peg.3277

60. Guanylate Kinase (GMP:ATP), EC 2.7.4.8
   ATP + GMP <=> ADP + GDP  (cytosol)
   Genes: g.720.peg.3747 or g.720.peg.3747

61. guanylate kinase (GMPdATP), EC 2.7.4.8
   dATP + GMP <=> dADP + GDP  (cytosol)
   Genes: g.720.peg.3747

62. adenylate kinase (dATP)
   AMP + dATP <=> ADP + dADP  (cytosol)
   Genes: 300269.12.529_17.peg

63. Nucleoside-Diphosphate Kinase (ATP:dADP), EC 2.7.4.6
   ATP + dADP <=> ADP + dATP  (cytosol)
   Genes: g.720.peg.2468

64. ATP:AMP Phosphotransferase Ec:2.7.4.11
   ATP + dAMP(2-) <=> ADP + dADP  (cytosol)
   Genes: g.720.peg.4667

65. GMP Reductase, EC 1.7.1.7
   GMP + 2 H+ + NADPH => IMP + NADP+ + Ammonium  (cytosol)
   Genes: 300269.12.131.peg

66. Adenylosuccinate Synthase, EC 6.3.4.4
   L-aspartate + GTP + IMP => N6-(1,2-Dicarboxyethyl)-AMP + GDP + 2 H+ + phosphate  (cytosol)
   Genes: 300269.12.5171.peg

67. IMP Dehydrogenase, EC 1.1.1.205
   H2O + IMP + NAD+ => H+ + NADH + Xanthosine 5-phosphate  (cytosol)
   Genes: 300269.12.3105_19.peg

68. GMP Synthase, EC 6.3.5.2
   ATP + L-glutamine + H2O + Xanthosine 5-phosphate => AMP + L-glutamate + GMP + 2 H+ + Diphosphate  (cytosol)
   Genes: 300269.12.3106_17.peg

69. 5-Nucleotidase (GMP), EC 3.1.3.5
   GMP + H2O => Guanosine + phosphate  (cytosol)
   Genes: g.720.peg.4094 or g.720.peg.5609

70. Guanosine ribohydrolase, EC 3.2.2.1
   Guanosine + H2O => Guanine + D-ribose  (cytosol)
   Genes: g.720.peg.5183 or g.720.peg.1972 or g.720.peg.3373

71. guanosine kinase, EC 2.7.1.73
   ATP + Guanosine => ADP + GMP + H+  (cytosol)
   Genes: g.720.peg.4951

72. Guanosine Aminohydrolase, EC 3.5.4.15
   Guanosine + H2O + H+ <=> Ammonium + xanthosine  (cytosol)
   Genes: g.720.peg.1595

73. Xanthosine hydrolase, EC 3.2.2.8
   H2O + xanthosine => D-ribose + Xanthine  (cytosol)
   Genes: g.720.peg.3373 or g.720.peg.1972 or g.720.peg.5183

74. 5-Nucleotidase (XMP), EC 3.1.3.5
   H2O + Xanthosine 5-phosphate => phosphate + xanthosine  (cytosol)
   Genes: g.720.peg.5609 or g.720.peg.4094

75. Ribonucleoside-Diphosphate Reductase (ADP), EC 1.17.4.1
   ADP + Reduced thioredoxin => dADP + H2O + Oxidized thioredoxin  (cytosol)
   Genes: g.720.peg.1001 or (g.720.peg.2008 and g.720.peg.2436 and (g.720.peg.2172 or g.720.peg.2282)) or g.720.peg.1392

76. Ribonucleoside-Diphosphate Reductase (GDP), EC 1.17.4.1
   GDP + Reduced thioredoxin => dGDP + H2O + Oxidized thioredoxin  (cytosol)
   Genes: g.720.peg.1001 or (g.720.peg.2008 and (g.720.peg.2282 or g.720.peg.2172) and g.720.peg.2436) or g.720.peg.1392

77. Ribonucleoside-Diphosphate Reductase (UDP), EC 1.17.4.1
   Reduced thioredoxin + UDP => dUDP + H2O + Oxidized thioredoxin  (cytosol)
   Genes: g.720.peg.1001 or ((g.720.peg.2172 or g.720.peg.2282) and g.720.peg.2436 and g.720.peg.2008) or g.720.peg.1392

78. ribonucleoside-triphosphate reductase (ATP), EC 1.17.4.2
   ATP + Reduced thioredoxin => dATP + H2O + Oxidized thioredoxin  (cytosol)
   Genes: g.720.peg.4232

79. ribonucleoside-triphosphate reductase (GTP), EC 1.17.4.2
   GTP + Reduced thioredoxin => dGTP + H2O + Oxidized thioredoxin  (cytosol)
   Genes: g.720.peg.4232

80. Sulfate Adenylyltransferase, EC 2.7.7.4
   ATP + H+ + sulfate => 5-adenylyl sulfate(2-) + Diphosphate  (cytosol)
   Genes: 300269.12.3457_9.peg or 300269.12.3458_10.peg

81. Adenylyl-Sulfate Kinase, EC 2.7.1.25
   5-adenylyl sulfate(2-) + ATP => ADP + H+ + Phosphoadenosine phosphosulfate  (cytosol)
   Genes: 300269.12.3456.peg

82. Thymidine Kinase (ATP:Thymidine), EC 2.7.1.145, 2.7.1.21
   ATP + Thymidine => ADP + dTMP + H+  (cytosol)
   Genes: g.720.peg.1306

83. UMP Kinase, EC 2.7.4.14, 2.7.4.22, 2.7.4.4
   ATP + UMP <=> ADP + UDP  (cytosol)
   Genes: 300269.11.peg.206

84. ITPcytidine 5-phosphotransferase, EC 2.7.4.14
   Cytidine + ITP(3-) => CMP + H+ + IDP(3-)  (cytosol)
   Genes: g.720.peg.529 or g.720.peg.2088

85. Nucleoside-Diphosphate Kinase (ATP:IDP), EC 2.7.4.6
   ATP + IDP(3-) <=> ADP + ITP(3-)  (cytosol)
   Genes: g.720.peg.2468

Subsystem: Nucleotide interconversion